Aromatic Acid Breakdown in an organism or community that the file does not name
Subsystem of NT5008 (franciscozorrilla/melanie_screen_GEMs), a genome-scale metabolic model of an organism or community that the file does not name. It holds 3 reactions and 1 gene.
The model file names no subsystems; reactions are grouped by the subsystem or pathway that their identifiers have in BiGG, VMH, KEGG or MetaCyc, so a group may be only a fragment of its pathway.

- H+ [periplasm] + 3 Hydroxyphenylacetic acid [periplasm] => H+ [cytosol] + 3 Hydroxyphenylacetic acid [cytosol]. HPA permease, encoded by NZ_AAXG02000032_1_251.
- H+ + NADH + O2 + 3 Hydroxyphenylacetic acid => H2O + NAD+ + 3-4-Dihydroxyphenylacetate in the cytosol. HPA monooxygenase (EC 1.14.14.9), no gene assigned.
- Phenylacetic acid [extracellular space] <=> Phenylacetic acid [periplasm]. Phenylacetic acid transport via outer membrane porin, no gene assigned.